Lipopolysaccharide Biosynthesis / Recycling in Isoptericola variabilis 225
Subsystem of KBase model GCF_000215105.1, a genome-scale metabolic model of Isoptericola variabilis 225. It holds 10 reactions.
The model file names no subsystems; reactions are grouped by the subsystem or pathway that their identifiers have in BiGG, VMH, KEGG or MetaCyc, so a group may be only a fragment of its pathway.

- ATP + heptosyl-heptosyl-kdo2-lipidA → ADP + 4 H+ + phospho-heptosyl-heptosyl-kdo2-lipidA in the cytosol. LPS heptose kinase I (LPS core synthesis), no gene assigned.
- ADP-L-glycero-D-manno-heptose + phospho-heptosyl-heptosyl-kdo2-lipidA → ADP + heptosyl-phospho-heptosyl-heptosyl-kdo2-lipidA in the cytosol. heptosyltransferase III (LPS core synthesis), no gene assigned.
- ATP + heptosyl-phospho-heptosyl-heptosyl-kdo2-lipidA → ADP + H+ + phospho-heptosyl-phospho-heptosyl-heptosyl-kdo2-lipidA in the cytosol. LPS heptose kinase II (LPS core synthesis), no gene assigned.
- CMP-KDO + phospho-heptosyl-phospho-heptosyl-heptosyl-kdo2-lipidA → CMP + H+ + kdo-phospho-heptosyl-phospho-heptosyl-heptosyl-kdo2-lipidA in the cytosol. 3-deoxy-D-manno-octulosonic acid transferase III (LPS core biosynthesis), no gene assigned.
- 4 H+ + dTDP-rhamnose + kdo-phospho-heptosyl-phospho-heptosyl-heptosyl-kdo2-lipidA → dTDP + inner core oligosaccharide lipid A in the cytosol. rhamnosyltransferase I (LPS core biosynthesis), no gene assigned.
- UDP-glucose + inner core oligosaccharide lipid A → UDP + 4 H+ + glucosyl-inner core oligosaccharide lipid A in the cytosol. glucosyltransferase I (LPS core synthesis), no gene assigned.
- UDP-glucose + glucosyl-inner core oligosaccharide lipid A → UDP + galactosyl-glucosyl-inner core oligosaccharide lipid A in the cytosol. galactosyltransferase I (LPS core synthesis), no gene assigned.
- UDP-glucose + galactosyl-glucosyl-inner core oligosaccharide lipid A → UDP + glucosyl-galactosyl-glucosyl-inner core oligosaccharide lipid A in the cytosol. glucosyltransferase II (LPS core synthesis), no gene assigned.
- UDP-glucose + glucosyl-galactosyl-glucosyl-inner core oligosaccharide lipid A → UDP + glucosyl-glucosyl-galactosyl-glucosyl-inner core oligosaccharide lipid A in the cytosol. glucosyltransferase III (LPS core synthesis), no gene assigned.
- ADP-L-glycero-D-manno-heptose + glucosyl-glucosyl-galactosyl-glucosyl-inner core oligosaccharide lipid A → ADP + core oligosaccharide lipid A in the cytosol. heptosyltransferase IV (LPS core synthesis), no gene assigned.